KBase model GCF_000281175.1: Methane metabolism
Organism: Caldilinea aerophila DSM 14535 = NBRC 104270
4 reactions and 6 genes.
The model file names no subsystems; reactions are grouped by the subsystem or pathway that their identifiers have in BiGG, VMH, KEGG or MetaCyc, so a group may be only a fragment of its pathway.

1. 5,10-Methylenetetrahydromethanopterin:coenzyme-F420 oxidoreductase, EC 1.5.98.2, 1.5.99.11
   Reduced coenzyme F420 + 5,10-Methylenetetrahydromethanopterin <-> Coenzyme F420 + 5-Methyl-H4MPT  (cytosol)
   Genes: CLDAP_RS07880
   KEGG R04464

2. D-arabino-hex-3-ulose-6-phosphate isomerase, EC 5.3.1.27
   D-arabino-6-Phospho-hex-3-ulose <-> D-fructose-6-phosphate  (cytosol)
   Genes: CLDAP_RS03495
   KEGG R05339

3. ATP:D-fructose-6-phosphate 1-phosphotransferase, EC 2.7.1.11
   ATP + D-fructose-6-phosphate <-> ADP + H+ + D-fructose-1,6-bisphosphate  (cytosol)
   Genes: CLDAP_RS17530 and CLDAP_RS15965
   KEGG R00756

4. D-Fructose-1,6-bisphosphate 1-phosphohydrolase, EC 3.1.3.11
   H2O + D-fructose-1,6-bisphosphate -> Phosphate + D-fructose-6-phosphate  (cytosol)
   Genes: CLDAP_RS15250 or CLDAP_RS08410
   KEGG R00762